pyrimidine deoxyribonucleotides de novo biosynthesis II in an organism or community that the file does not name
Subsystem of filtered-Reactions.tbl (DriesClose/Validation-PaRMMoSaHN), a genome-scale metabolic model of an organism or community that the file does not name. It holds 33 reactions and 5 genes.

- H2O + NAD => 2 H+ + AMP + Nicotinamide ribonucleotide in the cytosol. NAD+ phosphohydrolase (EC 3.6.1.23, 3.6.1.9, 3.6.1.19), encoded by OCPOBL_10975 or OCPOBL_10980.
- ATP + 2'-Deoxy-5-hydroxymethylcytidine-5'-diphosphate <=> ADP + 2'-Deoxy-5-hydroxymethylcytidine-5'-triphosphate in the cytosol. ATP:2'-deoxy-5-hydroxymethylcytidine-5'-diphosphate phosphotransferase (EC 2.7.4.6), encoded by OCPOBL_24870.
- ATP + UDP <=> ADP + UTP in the cytosol. ATP:UDP phosphotransferase (EC 2.7.4.6), encoded by OCPOBL_24870.
- H2O + UTP => 2 H+ + PPi + UMP in the cytosol. Uridine triphosphate pyrophosphohydrolase (EC 3.6.1.23, 3.6.1.9, 3.6.1.19), encoded by OCPOBL_10975 or OCPOBL_10980.
- H+ + Formate + UTP => CO2 + H2O + dUTP in the cytosol. Anaerobic Uridine desoxribonucleotide-triphosphate reductase (EC 1.1.98.6), encoded by OCPOBL_14595.
- H2O + dUTP => 2 H+ + PPi + dUMP in the cytosol. dUTP nucleotidohydrolase (EC 3.6.1.23, 3.6.1.9, 3.6.1.19), encoded by OCPOBL_10975 or OCPOBL_10980.
- 5-10-Methylenetetrahydrofolate + dUMP => dTMP + Dihydrofolate in the cytosol. 5,10-Methylenetetrahydrofolate:dUMP C-methyltransferase (EC 2.1.1.45), encoded by OCPOBL_25655.
- 5-10-Methylenetetrahydrofolate + dUMP + FMNH2 <=> H+ + FMN + Tetrahydrofolate + dTMP in the cytosol. TMDSf (EC 2.1.1.45), encoded by OCPOBL_25655.
- ATP + dUDP <=> ADP + dUTP in the cytosol. ATP:dUDP phosphotransferase (EC 2.7.4.6), encoded by OCPOBL_24870.
- H2O + FAD => 2 H+ + AMP + FMN in the cytosol. FAD nucleotidohydrolase (EC 3.6.1.23, 3.6.1.9, 3.6.1.19), encoded by OCPOBL_10975 or OCPOBL_10980.
- H2O + UDP-glucose => 2 H+ + UMP + Glucose-1-phosphate in the cytosol. UDP-glucose glucophosphohydrolase (EC 3.6.1.23, 3.6.1.9, 3.6.1.19), encoded by OCPOBL_10975 or OCPOBL_10980.
- ATP + GDP <=> ADP + GTP in the cytosol. ATP:GDP phosphotransferase (EC 2.7.4.6), encoded by OCPOBL_24870.
- ATP + NDP <=> ADP + NTP in the cytosol. ATP:nucleoside-diphosphate phosphotransferase (EC 2.7.4.6), encoded by OCPOBL_24870.
- H2O + GTP => 2 H+ + PPi + GMP in the cytosol. GTP diphosphohydrolase (diphosphate-forming) (EC 3.6.1.23, 3.6.1.9, 3.6.1.19), encoded by OCPOBL_10975 or OCPOBL_10980.
- H2O + 3-phosphoadenylylsulfate => 2 H+ + Adenosine 3-5-bisphosphate + Sulfate in the cytosol. 3'-phosphoadenylyl-sulfate sulfohydrolase (EC 3.6.1.23, 3.6.1.9, 3.6.1.19), encoded by OCPOBL_10975 or OCPOBL_10980.
- ATP + CDP <=> ADP + CTP in the cytosol. ATP:CDP phosphotransferase (EC 2.7.4.6), encoded by OCPOBL_24870.
- H+ + Formate + CTP => CO2 + H2O + dCTP in the cytosol. Anaerobic Cytosine desoxribonucleotide-triphosphate reductase (EC 1.1.98.6), encoded by OCPOBL_14595.
- ATP + dCDP <=> ADP + dCTP in the cytosol. ATP:dCDP phosphotransferase (EC 2.7.4.6), encoded by OCPOBL_24870.
- ATP + IDP <=> ADP + ITP in the cytosol. ATP:IDP phosphotransferase (EC 2.7.4.6), encoded by OCPOBL_24870.
- H2O + ITP => 2 H+ + PPi + IMP in the cytosol. Inosine 5'-triphosphate pyrophosphohydrolase (EC 3.6.1.23, 3.6.1.9, 3.6.1.19), encoded by OCPOBL_10975 or OCPOBL_10980.
- ATP + dADP <=> ADP + dATP in the cytosol. ATP:dADP phosphotransferase (EC 2.7.4.6), encoded by OCPOBL_24870.
- ATP + dGDP <=> ADP + dGTP in the cytosol. ATP:dGDP phosphotransferase (EC 2.7.4.6), encoded by OCPOBL_24870.
- H2O + dGTP => 2 H+ + PPi + dGMP in the cytosol. 2'-Deoxyguanosine 5'-triphosphate diphosphohydrolase (EC 3.6.1.23, 3.6.1.9, 3.6.1.19), encoded by OCPOBL_10975 or OCPOBL_10980.
- ATP + dTDP <=> ADP + TTP in the cytosol. ATP:dTDP phosphotransferase (EC 2.7.4.6), encoded by OCPOBL_24870.
- H2O + XTP => 2 H+ + PPi + XMP in the cytosol. XTP pyrophosphohydrolase (EC 3.6.1.23, 3.6.1.9, 3.6.1.19), encoded by OCPOBL_10975 or OCPOBL_10980.
- H2O + Deamido-NAD => 2 H+ + AMP + Nicotinate ribonucleotide in the cytosol. Deamino-NAD+ nucleotidohydrolase (EC 3.6.1.23, 3.6.1.9, 3.6.1.19), encoded by OCPOBL_10975 or OCPOBL_10980.
- H2O + Dephospho-CoA => 2 H+ + AMP + Phosphopantetheine in the cytosol. Dephospho-CoA nucleotidohydrolase (EC 3.6.1.23, 3.6.1.9, 3.6.1.19), encoded by OCPOBL_10975 or OCPOBL_10980.
- ATP + dIDP <=> ADP + dITP in the cytosol. ATP:dIDP phosphotransferase (EC 2.7.4.6), encoded by OCPOBL_24870.
- H2O + dITP => 2 H+ + PPi + dIMP in the cytosol. 2'-Deoxyinosine-5'-triphosphate pyrophosphohydrolase (EC 3.6.1.23, 3.6.1.9, 3.6.1.19), encoded by OCPOBL_10975 or OCPOBL_10980.
- H2O + Dinucleotide => 2 Mononucleotide in the cytosol. Dinucleotide nucleotidohydrolase (EC 3.6.1.23, 3.6.1.9, 3.6.1.19), encoded by OCPOBL_10975 or OCPOBL_10980.
- H2O + 6-Thioinosine-5'-triphosphate => H+ + PPi + 6-Thioinosine 5'-monophosphate in the cytosol. inosine triphosphate pyrophosphatase (EC 3.6.1.23, 3.6.1.9, 3.6.1.19), encoded by OCPOBL_10975 or OCPOBL_10980.
- H+ + ATP + Formate => CO2 + H2O + dATP in the cytosol. Anaerobic Adenosine desoxribonucleotide-triphosphate reductase (EC 1.1.98.6), encoded by OCPOBL_14595.
- H+ + Formate + GTP => CO2 + H2O + dGTP in the cytosol. Anaerobic Guanine desoxribonucleotide-triphosphate reductase (EC 1.1.98.6), encoded by OCPOBL_14595.

Genes: OCPOBL_10975, OCPOBL_10980, OCPOBL_24870, OCPOBL_25655, OCPOBL_14595